Aminobenzoate degradation - Marinobacter sp. BSs20148
KEGG pathway mbs00627
Organism: Marinobacter sp. BSs20148 (Prokaryotes > Bacteria > other Gammaproteobacteria > Marinobacter)
Projected from a reference pathway through KEGG orthologs, so not all of it need apply to this organism.
Class: Metabolism > Xenobiotics biodegradation and metabolism

Reactions:
* Phenol => 4-Hydroxybenzoate. 4-Hydroxybenzoate <=> Phenol + CO2 (R01238, EC 4.1.1.61). Catalysed by flavin prenyltransferase: MRBBS_0817.
* Crotonoyl-CoA => (S)-3-Hydroxybutanoyl-CoA. (S)-3-Hydroxybutanoyl-CoA <=> Crotonoyl-CoA + H2O (R03026, EC 4.2.1.17). Catalysed by enoyl-CoA hydratase: paaF (MRBBS_3293).
* Benzonitrile => Benzoate. Benzonitrile + 2 H2O <=> Benzoate + Ammonia (R05591, EC 3.5.5.1). Catalysed by nitrilase: MRBBS_2036.
* Benzamide => Benzoate. Benzamide + H2O <=> Benzoate + Ammonia (R05590, EC 3.5.1.4). Catalysed by amidase: amiE (MRBBS_1189).
